Pathway: Degradation of aromatic compounds - Francisella adeliensis
KEGG pathway fad01220
Organism: Francisella adeliensis (Prokaryotes > Bacteria > other Gammaproteobacteria > Francisella)
Derived from the reference map by orthology, which does not show that the pathway is active here.
Class: Pathway map

Reactions
  2-Carboxy-2,5-dihydro-5-oxofuran-2-acetate => 2-Oxo-2,3-dihydrofuran-5-acetate. 2-Carboxy-2,5-dihydro-5-oxofuran-2-acetate <=> 2-Oxo-2,3-dihydrofuran-5-acetate + CO2 (R03470, EC 4.1.1.44). Catalysed by 4-carboxymuconolactone decarboxylase: CDH04_06500.
  1-Hydroxymethylnaphthalene => 1-Naphthaldehyde. 1-Hydroxymethylnaphthalene + NAD+ <=> 1-Naphthaldehyde + NADH + H+ (R06917, EC 1.1.1.1). Catalysed by S-(hydroxymethyl)glutathione dehydrogenase / alcohol dehydrogenase: CDH04_03565.
  (2-Naphthyl)methanol => 2-Naphthaldehyde. (2-Naphthyl)methanol + NAD+ <=> 2-Naphthaldehyde + NADH + H+ (R06927, EC 1.1.1.1). Catalysed by S-(hydroxymethyl)glutathione dehydrogenase / alcohol dehydrogenase: CDH04_03565.
